A KEGG organism pathway
Organism: Acinetobacter baumannii AB307-0294 (Prokaryotes > Bacteria > other Gammaproteobacteria > Acinetobacter)
Projected from a reference pathway through KEGG orthologs, so not all of it need apply to this organism.

## Reaction sequence 1
1) Pyruvate => (S)-2-Acetolactate. (S)-2-Acetolactate + CO2 <=> 2 Pyruvate (R00226, EC 2.2.1.6). Catalysed by acetolactate synthase I/II/III large subunit: ilvB (ABBFA_02630), ilvI (ABBFA_02987); acetolactate synthase I/III small subunit: ilvH (ABBFA_02986).
2) (S)-2-Acetolactate <=> 3-Hydroxy-3-methyl-2-oxobutanoic acid (R05071, EC 1.1.1.86). Catalysed by ketol-acid reductoisomerase: ilvC (ABBFA_02985).
3) 3-Hydroxy-3-methyl-2-oxobutanoic acid => (R)-2,3-Dihydroxy-3-methylbutanoate. (R)-2,3-Dihydroxy-3-methylbutanoate + NADP+ <=> 3-Hydroxy-3-methyl-2-oxobutanoic acid + NADPH + H+ (R04440, EC 1.1.1.86). Catalysed by ketol-acid reductoisomerase: ilvC.
  Alternative to steps 2-3: (S)-2-Acetolactate => (R)-2,3-Dihydroxy-3-methylbutanoate. (R)-2,3-Dihydroxy-3-methylbutanoate + NADP+ <=> (S)-2-Acetolactate + NADPH + H+ (R04439, EC 1.1.1.86). Catalysed by ketol-acid reductoisomerase: ilvC.
4) (R)-2,3-Dihydroxy-3-methylbutanoate => 3-Methyl-2-oxobutanoic acid. (R)-2,3-Dihydroxy-3-methylbutanoate <=> 3-Methyl-2-oxobutanoic acid + H2O (R04441, EC 4.2.1.9). Catalysed by dihydroxy-acid dehydratase: ilvD (ABBFA_00023).
5) 3-Methyl-2-oxobutanoic acid <=> L-Valine. L-Valine + 2-Oxoglutarate <=> 3-Methyl-2-oxobutanoic acid + L-Glutamate (R01214, EC 2.6.1.42). Catalysed by branched-chain amino acid aminotransferase: ilvE (ABBFA_00560).
6) New starting compound: 2-Oxobutanoate => (S)-2-Aceto-2-hydroxybutanoate. Pyruvate + 2-Oxobutanoate <=> (S)-2-Aceto-2-hydroxybutanoate + CO2 (R08648, EC 2.2.1.6). Catalysed by acetolactate synthase I/II/III large subunit: ilvB, ilvI; acetolactate synthase I/III small subunit: ilvH.
7) (S)-2-Aceto-2-hydroxybutanoate <=> (R)-3-Hydroxy-3-methyl-2-oxopentanoate (R05069, EC 1.1.1.86). Catalysed by ketol-acid reductoisomerase: ilvC.
8) (R)-3-Hydroxy-3-methyl-2-oxopentanoate => (R)-2,3-Dihydroxy-3-methylpentanoate. (R)-2,3-Dihydroxy-3-methylpentanoate + NADP+ <=> (R)-3-Hydroxy-3-methyl-2-oxopentanoate + NADPH + H+ (R05068, EC 1.1.1.86). Catalysed by ketol-acid reductoisomerase: ilvC.
9) (R)-2,3-Dihydroxy-3-methylpentanoate => (S)-3-Methyl-2-oxopentanoic acid. (R)-2,3-Dihydroxy-3-methylpentanoate <=> (S)-3-Methyl-2-oxopentanoic acid + H2O (R05070, EC 4.2.1.9). Catalysed by dihydroxy-acid dehydratase: ilvD.
10) (S)-3-Methyl-2-oxopentanoic acid <=> L-Isoleucine. L-Isoleucine + 2-Oxoglutarate <=> (S)-3-Methyl-2-oxopentanoic acid + L-Glutamate (R02199, EC 2.6.1.42). Catalysed by branched-chain amino acid aminotransferase: ilvE.

## Reaction sequence 2
1) Oxaloacetate + Acetyl-CoA => Citrate. Citrate + CoA <=> Acetyl-CoA + H2O + Oxaloacetate (R00351, EC 2.3.3.1, 2.3.3.5). Catalysed by citrate synthase: gltA (ABBFA_00755); 2-methylcitrate synthase: prpC (ABBFA_03406).
2) Citrate => Isocitrate. Citrate <=> cis-Aconitate + H2O (R01325, EC 4.2.1.3). Catalysed by aconitate hydratase: acnA_1 (ABBFA_02976); aconitate hydratase 2 / 2-methylisocitrate dehydratase: acnB (ABBFA_01318). Then: Isocitrate <=> cis-Aconitate + H2O (R01900, EC 4.2.1.3). Catalysed by aconitate hydratase: acnA_1; aconitate hydratase 2 / 2-methylisocitrate dehydratase: acnB. Alternatively: Citrate <=> Isocitrate (R01324, EC 4.2.1.3). Catalysed by aconitate hydratase: acnA_1; aconitate hydratase 2 / 2-methylisocitrate dehydratase: acnB.
3) Isocitrate => 2-Oxoglutarate. Isocitrate + NADP+ <=> Oxalosuccinate + NADPH + H+ (R01899, EC 1.1.1.42). Catalysed by isocitrate dehydrogenase: icd_1 (ABBFA_00957), icd_2 (ABBFA_00959). Then: Oxalosuccinate <=> 2-Oxoglutarate + CO2 (R00268, EC 1.1.1.42). Catalysed by isocitrate dehydrogenase: icd_1, icd_2. Alternatively: Isocitrate + NADP+ <=> 2-Oxoglutarate + CO2 + NADPH + H+ (R00267, EC 1.1.1.42). Catalysed by isocitrate dehydrogenase: icd_1, icd_2.

## Reaction sequence 3
1) L-Glutamate => N-Acetyl-L-glutamate. Acetyl-CoA + L-Glutamate <=> CoA + N-Acetyl-L-glutamate (R00259, EC 2.3.1.1). Catalysed by glutamate N-acetyltransferase / amino-acid N-acetyltransferase: argJ (ABBFA_02880); amino-acid N-acetyltransferase: argA (ABBFA_03450).
2) N-Acetyl-L-glutamate => N-Acetyl-L-glutamate 5-phosphate. ATP + N-Acetyl-L-glutamate <=> ADP + N-Acetyl-L-glutamate 5-phosphate (R02649, EC 2.7.2.8). Catalysed by acetylglutamate kinase: argB (ABBFA_02704).
3) N-Acetyl-L-glutamate 5-phosphate => N-Acetyl-L-glutamate 5-semialdehyde. N-Acetyl-L-glutamate 5-semialdehyde + Orthophosphate + NADP+ <=> N-Acetyl-L-glutamate 5-phosphate + NADPH + H+ (R03443, EC 1.2.1.38). Catalysed by N-acetyl-gamma-glutamyl-phosphate reductase: argC (ABBFA_01523).
4) N-Acetyl-L-glutamate 5-semialdehyde => N-Acetylornithine. N-Acetylornithine + 2-Oxoglutarate <=> N-Acetyl-L-glutamate 5-semialdehyde + L-Glutamate (R02283, EC 2.6.1.11). Catalysed by acetylornithine/N-succinyldiaminopimelate aminotransferase: argD (ABBFA_01497).
5) N-Acetylornithine => L-Ornithine. N-Acetylornithine + L-Glutamate <=> L-Ornithine + N-Acetyl-L-glutamate (R02282, EC 2.3.1.35). Catalysed by glutamate N-acetyltransferase / amino-acid N-acetyltransferase: argJ.

## Reaction sequence 4
1) 3-Methyl-2-oxobutanoic acid + Acetyl-CoA => alpha-Isopropylmalate. alpha-Isopropylmalate + CoA <=> Acetyl-CoA + 3-Methyl-2-oxobutanoic acid + H2O (R01213, EC 2.3.3.13). Catalysed by 2-isopropylmalate synthase: leuA (ABBFA_03035).
2) alpha-Isopropylmalate => (2R,3S)-3-Isopropylmalate. alpha-Isopropylmalate <=> 2-Isopropylmaleate + H2O (R03968, EC 4.2.1.33). Catalysed by 3-isopropylmalate/(R)-2-methylmalate dehydratase large subunit: leuC (ABBFA_03093); 3-isopropylmalate/(R)-2-methylmalate dehydratase small subunit: leuD (ABBFA_03092). Then: (2R,3S)-3-Isopropylmalate <=> 2-Isopropylmaleate + H2O (R04001, EC 4.2.1.33). Catalysed by 3-isopropylmalate/(R)-2-methylmalate dehydratase large subunit: leuC; 3-isopropylmalate/(R)-2-methylmalate dehydratase small subunit: leuD.
3) (2R,3S)-3-Isopropylmalate => 4-Methyl-2-oxopentanoate. (2R,3S)-3-Isopropylmalate + NAD+ <=> (2S)-2-Isopropyl-3-oxosuccinate + NADH + H+ (R04426, EC 1.1.1.85). Catalysed by 3-isopropylmalate dehydrogenase: leuB (ABBFA_03090). Then: 4-Methyl-2-oxopentanoate + CO2 <=> (2S)-2-Isopropyl-3-oxosuccinate (R01652). Non-enzymatic.

## Reaction sequence 5 (genes listed for only part of it)
1) L-Aspartate => 4-Phospho-L-aspartate. ATP + L-Aspartate <=> ADP + 4-Phospho-L-aspartate (R00480, EC 2.7.2.4). Catalysed by aspartate kinase: lysC (ABBFA_02372).
2) 4-Phospho-L-aspartate => L-Aspartate 4-semialdehyde. L-Aspartate 4-semialdehyde + Orthophosphate + NADP+ <=> 4-Phospho-L-aspartate + NADPH + H+ (R02291, EC 1.2.1.11). Catalysed by aspartate-semialdehyde dehydrogenase: asd (ABBFA_03081).
3) L-Aspartate 4-semialdehyde => L-2,4-Diaminobutanoate. L-Glutamate + L-Aspartate 4-semialdehyde <=> 2-Oxoglutarate + L-2,4-Diaminobutanoate (R06977, EC 2.6.1.76). Catalysed by diaminobutyrate-2-oxoglutarate transaminase: dat (ABBFA_00990).
4) L-2,4-Diaminobutanoate => N(gamma)-Acetyldiaminobutyrate. Reaction R06978. No gene is listed for this step.
5) N(gamma)-Acetyldiaminobutyrate => Ectoine. Reaction R06979. No gene is listed for this step.

## Reaction sequence 6 (genes listed for only part of it)
1) Pyruvate => (R)-2-Methylmalate. Reaction R07399. No gene is listed for this step.
2) (R)-2-Methylmalate => 2-Methylmaleate. (R)-2-Methylmalate <=> 2-Methylmaleate + H2O (R03896, EC 4.2.1.35). Catalysed by 3-isopropylmalate/(R)-2-methylmalate dehydratase large subunit: leuC; 3-isopropylmalate/(R)-2-methylmalate dehydratase small subunit: leuD.
3) 2-Methylmaleate => D-erythro-3-Methylmalate. 2-Methylmaleate + H2O <=> D-erythro-3-Methylmalate (R03898, EC 4.2.1.35). Catalysed by 3-isopropylmalate/(R)-2-methylmalate dehydratase large subunit: leuC; 3-isopropylmalate/(R)-2-methylmalate dehydratase small subunit: leuD.
4) D-erythro-3-Methylmalate => 2-Oxobutanoate. 2-Oxobutanoate + CO2 + NADH + H+ <=> D-erythro-3-Methylmalate + NAD+ (R00994, EC 1.1.1.85). Catalysed by 3-isopropylmalate dehydrogenase: leuB.

## Further reactions
  2-Oxoglutarate <=> L-Glutamate. L-Alanine + 2-Oxoglutarate <=> Pyruvate + L-Glutamate (R00258, EC 2.6.1.2). Catalysed by alanine-synthesizing transaminase: alaA (ABBFA_01994).
  Links 2-Oxoglutarate + L-Phenylalanine and L-Glutamate + Phenylpyruvate. L-Phenylalanine + 2-Oxoglutarate <=> Phenylpyruvate + L-Glutamate (R00694, EC 2.6.1.1). Catalysed by aspartate aminotransferase: ABBFA_00928.
  Links 2-Oxoglutarate + L-Tyrosine and L-Glutamate + 3-(4-Hydroxyphenyl)pyruvate. L-Tyrosine + 2-Oxoglutarate <=> 3-(4-Hydroxyphenyl)pyruvate + L-Glutamate (R00734, EC 2.6.1.1). Catalysed by aspartate aminotransferase: ABBFA_00928.
  2-Oxoglutarate => Succinyl-CoA. 2-Oxoglutarate + CoA + NAD+ <=> Succinyl-CoA + CO2 + NADH + H+ (R08549, EC 1.2.1.105). Catalysed by 2-oxoglutarate dehydrogenase E1 component: sucA (ABBFA_00760); dihydrolipoyl dehydrogenase: pdhD (ABBFA_00533), lpdG (ABBFA_00762), ABBFA_01768; 2-oxoglutarate dehydrogenase E2 component (dihydrolipoamide succinyltransferase): sucB (ABBFA_00761).
  2-Oxoadipate => Glutaryl-CoA. 2-Oxoadipate + CoA + NAD+ <=> Glutaryl-CoA + CO2 + NADH + H+ (R01933, EC 1.2.1.-). Catalysed by dihydrolipoyl dehydrogenase: pdhD, lpdG, ABBFA_01768; 2-oxoglutarate dehydrogenase E2 component (dihydrolipoamide succinyltransferase): sucB.
  Pyruvate => Acetyl-CoA. Pyruvate + CoA + NAD+ <=> Acetyl-CoA + CO2 + NADH + H+ (R00209, EC 1.2.1.104). Catalysed by pyruvate dehydrogenase E1 component: aceE (ABBFA_00151); dihydrolipoyl dehydrogenase: pdhD, lpdG, ABBFA_01768; pyruvate dehydrogenase E2 component (dihydrolipoyllysine-residue acetyltransferase): ABBFA_00152, pdhC (ABBFA_01769).
  3-Methyl-2-oxobutanoic acid => 2-Methylpropanoyl-CoA. 3-Methyl-2-oxobutanoic acid + CoA + NAD+ <=> 2-Methylpropanoyl-CoA + CO2 + NADH + H+ (R01210, EC 1.2.1.25). Catalysed by dihydrolipoyl dehydrogenase: pdhD, lpdG, ABBFA_01768.
  2-Oxobutanoate <=> (S)-2-Aminobutanoate. (S)-2-Aminobutanoate + 2-Oxoglutarate <=> 2-Oxobutanoate + L-Glutamate (R10991, EC 2.6.1.42). Catalysed by branched-chain amino acid aminotransferase: ilvE.
  (S)-3-Methyl-2-oxopentanoic acid => (S)-2-Methylbutanoyl-CoA. (S)-3-Methyl-2-oxopentanoic acid + CoA + NAD+ <=> (S)-2-Methylbutanoyl-CoA + CO2 + NADH + H+ (R03171, EC 1.2.1.25). Catalysed by dihydrolipoyl dehydrogenase: pdhD, lpdG, ABBFA_01768.
  Oxaloacetate <=> L-Aspartate. L-Aspartate + 2-Oxoglutarate <=> Oxaloacetate + L-Glutamate (R00355, EC 2.6.1.1). Catalysed by aspartate aminotransferase: ABBFA_00928.
  alpha-Isopropylmalate => (2R,3S)-3-Isopropylmalate. (2R,3S)-3-Isopropylmalate <=> alpha-Isopropylmalate (R10170, EC 4.2.1.33). Catalysed by 3-isopropylmalate/(R)-2-methylmalate dehydratase large subunit: leuC; 3-isopropylmalate/(R)-2-methylmalate dehydratase small subunit: leuD.
  (2R,3S)-3-Isopropylmalate => 4-Methyl-2-oxopentanoate. (2R,3S)-3-Isopropylmalate + NAD+ <=> 4-Methyl-2-oxopentanoate + CO2 + NADH + H+ (R10052, EC 1.1.1.85). Catalysed by 3-isopropylmalate dehydrogenase: leuB.
  4-Methyl-2-oxopentanoate <=> L-Leucine. L-Leucine + 2-Oxoglutarate <=> 4-Methyl-2-oxopentanoate + L-Glutamate (R01090, EC 2.6.1.42). Catalysed by branched-chain amino acid aminotransferase: ilvE.
  4-Methyl-2-oxopentanoate => 3-Methylbutanoyl-CoA. 4-Methyl-2-oxopentanoate + CoA + NAD+ <=> 3-Methylbutanoyl-CoA + CO2 + NADH + H+ (R01651, EC 1.2.1.25). Catalysed by dihydrolipoyl dehydrogenase: pdhD, lpdG, ABBFA_01768.
  2-(2'-Methylthio)ethylmalic acid <=> 3-(2'-Methylthio)ethylmalic acid (R08620, EC 4.2.1.170). Catalysed by 3-isopropylmalate/(R)-2-methylmalate dehydratase large subunit: leuC.
  Links 2-Oxo-5-methylthiopentanoic acid and Homomethionine. 2-Oxo-5-methylthiopentanoic acid + L-Amino acid <=> Homomethionine + 2-Oxo acid (R08622, EC 2.6.1.-). Catalysed by branched-chain amino acid aminotransferase: ilvE.
  2-(3'-Methylthio)propylmalic acid <=> 3-(3'-Methylthio)propylmalic acid (R08624, EC 4.2.1.170). Catalysed by 3-isopropylmalate/(R)-2-methylmalate dehydratase large subunit: leuC.
  Links 2-Oxo-6-methylthiohexanoic acid and Dihomomethionine. 2-Oxo-6-methylthiohexanoic acid + L-Amino acid <=> Dihomomethionine + 2-Oxo acid (R08626, EC 2.6.1.-). Catalysed by branched-chain amino acid aminotransferase: ilvE.
  2-(4'-Methylthio)butylmalic acid <=> 3-(4'-Methylthio)butylmalic acid (R08628, EC 4.2.1.170). Catalysed by 3-isopropylmalate/(R)-2-methylmalate dehydratase large subunit: leuC.
  2-(5'-Methylthio)pentylmalic acid <=> 3-(5'-Methylthio)pentylmalic acid (R08634, EC 4.2.1.170). Catalysed by 3-isopropylmalate/(R)-2-methylmalate dehydratase large subunit: leuC.
  2-(6'-Methylthio)hexylmalic acid <=> 3-(6'-Methylthio)hexylmalic acid (R08641, EC 4.2.1.170). Catalysed by 3-isopropylmalate/(R)-2-methylmalate dehydratase large subunit: leuC.
  2-(7'-Methylthio)heptylmalic acid <=> 3-(7'-Methylthio)heptylmalic acid (R08645, EC 4.2.1.170). Catalysed by 3-isopropylmalate/(R)-2-methylmalate dehydratase large subunit: leuC.

Name of this pathway: 2-Oxocarboxylic acid metabolism - Acinetobacter baumannii AB307-0294
KEGG pathway abb01210
Class: Pathway map

2-Oxocarboxylic acids, also called 2-oxo acids and alpha-keto acids, are the most elementary set of metabolites that includes pyruvate (2-oxopropanoate), 2-oxobutanoate, oxaloacetate (2-oxosuccinate) and 2-oxoglutarate. This diagram illustrates the architecture of chain extension and modification reaction modules for 2-oxocarboxylic acids. The chain extension module RM001 is a tricarboxylic pathway where acetyl-CoA derived carbon is used to extend the chain length by one. The chain modification modules RM002 (including RM032) and RM033, together with a reductive amination step (RC00006 or RC00036), generate basic and branched-chain amino acids, respectively. The modification module RM030 is used in the biosynthesis of glucosinolates, a class of plant secondary metabolites, for conversion to oxime followed by addition of thio-glucose moiety. Furthermore, the chain extension from 2-oxoadipate to 2-oxosuberate is followed by coenzyme B biosynthesis in methonogenic archaea.

## Modules complete in this genome
  Valine/isoleucine biosynthesis, pyruvate => valine / 2-oxobutanoate => isoleucine (M00019)
  Ornithine biosynthesis, glutamate => ornithine (M00028)
  Citrate cycle, first carbon oxidation, oxaloacetate => 2-oxoglutarate (M00010)
  Citrate cycle, second carbon oxidation, 2-oxoglutarate => oxaloacetate (M00011)
  Leucine biosynthesis, 2-oxoisovalerate => 2-oxoisocaproate (M00432)
  Pyruvate oxidation, pyruvate => acetyl-CoA (M00307)
